Primary bile acid biosynthesis in Synechocystis sp. PCC 6803
Subsystem of Path2Models BMID000000142211, a genome-scale metabolic model of Synechocystis sp. PCC 6803. It holds 2 reactions and 2 genes.
The model assigns no subsystems; reactions are grouped by the KEGG pathway of their KEGG reaction, so a group may be only a fragment of its pathway. Arrows are two-way because the pipeline did not curate directions.

1. Glycocholate amidohydrolase, EC 3.5.1.24
   glycocholate + H2O <-> glycine + cholate  (intracellular)
   Genes: SYNGTS_0204 or MetaCyc_GJOT_205_MONOMER
   KEGG R05835

2. Taurocholate amidohydrolase, EC 3.5.1.24
   H2O + Taurocholate <-> taurine + cholate  (intracellular)
   Genes: SYNGTS_0204
   KEGG R02797

Genes: SYNGTS_0204, MetaCyc_GJOT_205_MONOMER